One subsystem of ModelinRefCondition_26dap_LL (SystemsBioinformatics/cbmpy), a genome-scale metabolic model of an organism or community that the file does not name: 19 reactions.
The model file names no subsystems; reactions are grouped by the subsystem or pathway that their identifiers have in BiGG, VMH, KEGG or MetaCyc, so a group may be only a fragment of its pathway.

- alpha-D-Galactose 1-phosphate + UDPglucose <=> UDPgalactose + D-Glucose 1-phosphate in the cytosol. UDPglucose--hexose-1-phosphate uridylyltransferase (EC 2.7.7.12), no gene assigned.
- D-Glucose 1-phosphate <=> D-Glucose 6-phosphate in the cytosol. phosphoglucomutase (EC 5.4.2.2, 5.4.2.5, 5.4.2.8), no gene assigned.
- UDPglucose <=> UDPgalactose in the cytosol. UDPglucose 4-epimerase (EC 5.1.3.2), no gene assigned.
- H+ + Nicotinamide adenine dinucleotide - reduced + L-Lactaldehyde <=> Nicotinamide adenine dinucleotide + (S)-Propane-1,2-diol in the cytosol. lacaldehyde reductase (S-propane-1,2-diol forming) (EC 1.1.1.77), no gene assigned.
- ATP + D-Fructose => ADP + H+ + D-Fructose 6-phosphate in the cytosol. D-fructokinase // D-fructose(D-mannose)kinase // fructokinase // fructokinase (phosphorylating) (EC 2.7.1.1, 2.7.1.4), no gene assigned.
- D-Mannose 6-phosphate <=> D-Fructose 6-phosphate in the cytosol. mannose-6-phosphate isomerase (EC 5.3.1.8), no gene assigned.
- alpha-D-Ribose 1-phosphate <=> alpha-D-Ribose 5-phosphate in the cytosol. phosphopentomutase (EC 5.4.2, 5.4.2.2, 5.4.2.7), no gene assigned.
- H2O + 2-Phosphoglycolate => Phosphate + Glycolate in the cytosol. Phosphoglycolate phosphatase (EC 3.1.3.18), no gene assigned.
- D-Mannose 1-phosphate <=> D-Mannose 6-phosphate in the cytosol. phosphomannomutase (EC 5.4.2.8), no gene assigned.
- ATP + Deoxyribose => ADP + H+ + 2-Deoxy-D-ribose 5-phosphate in the cytosol. Deoxyribokinase (EC 2.7.1.15), no gene assigned.
- 2-Deoxy-D-ribose 5-phosphate => Acetaldehyde + Glyceraldehyde 3-phosphate in the cytosol. deoxyribose-phosphate aldolase (EC 4.1.2.4), no gene assigned.
- H+ + Nicotinamide adenine dinucleotide - reduced + D-Glyceraldehyde <=> Nicotinamide adenine dinucleotide + Glycerol in the cytosol. alcohol dehydrogenase (glycerol) (EC 1.1.1.21, 1.1.1.72), no gene assigned.
- Nicotinamide adenine dinucleotide + Glycerol => H+ + Nicotinamide adenine dinucleotide - reduced + Dihydroxyacetone in the cytosol. Glycerol dehydrogenase (EC 1.1.1.6), no gene assigned.
- ATP + Glycerol => ADP + H+ + Glycerol 3-phosphate in the cytosol. glycerol kinase (EC 2.7.1.30), no gene assigned.
- Nicotinamide adenine dinucleotide + Glycerol 3-phosphate <=> H+ + Nicotinamide adenine dinucleotide - reduced + Dihydroxyacetone phosphate in the cytosol. glycerol-3-phosphate dehydrogenase (NAD) (EC 1.1.1.94), no gene assigned.
- ATP + D-Tagatose 6-phosphate => ADP + H+ + D-Tagatose 1,6-biphosphate in the cytosol. Phosphofructokinase (2) (EC 2.7.1.11, 2.7.1.144, 2.7.1.56), no gene assigned.
- H2O + Cytidine => Cytosine + D-Ribose in the cytosol. Cytidine hydrolase (EC 3.2.2.3, 3.2.2.8), no gene assigned.
- ATP + D-Ribose => ADP + H+ + alpha-D-Ribose 5-phosphate in the cytosol. ribokinase (EC 2.7.1.15), no gene assigned.
- H+ + Nicotinamide adenine dinucleotide - reduced + 2-Hydroxy-3-oxopropanoate <=> Nicotinamide adenine dinucleotide + (R)-Glycerate in the cytosol. tartronate semialdehyde reductase (EC 1.1.1, 1.1.1.60), no gene assigned.

Subsystem: Alternate Carbon Metabolism